One subsystem of galanaerobicNO3 (SBRG/MetPath), a genome-scale metabolic model of Escherichia coli str. K-12 substr. MG1655: 195 reactions and 178 genes.

1. 3-hydroxycinnamate hydroxylase, EC 1.14.13.127
   3-hydroxycinnamic acid + H+ + NADH + O2 -> 2,3-dihydroxicinnamic acid + H2O + NAD+  (cytosol)
   Genes: mhpA [b0347]

2. 2,3-dihydroxycinnamate 1,2-dioxygenase, EC 1.13.11.16
   2,3-dihydroxicinnamic acid + O2 -> H+ + 2-hydroxy-6-ketononatrienedioate  (cytosol)
   Genes: mhpB [b0348]

3. 2-hydroxy-6-ketononotrienedioate hydrolase, EC 3.7.1.14
   H2O + 2-hydroxy-6-ketononatrienedioate -> Fumarate + H+ + 2-Oxopent-4-enoate  (cytosol)
   Genes: mhpC [b0349]

4. 2-oxopent-4-enoate hydratase, EC 4.2.1.80
   H2O + 2-Oxopent-4-enoate -> 4-Hydroxy-2-oxopentanoate  (cytosol)
   Genes: mhpD [b0350]

5. 4-hydroxy-2-oxopentanoate aldolase, EC 4.1.2, 4.1.2.n4, 4.1.3.39
   4-Hydroxy-2-oxopentanoate -> Acetaldehyde + Pyruvate  (cytosol)
   Genes: mhpE [b0352]

6. Aldehyde dehydrogenase (acetaldehyde, NAD), EC 1.2.1.3, 1.2.1.5
   Acetaldehyde + H2O + NAD+ -> Acetate + 2 H+ + NADH  (cytosol)
   Genes: puuC [b1300]

7. Aldehyde dehydrogenase (acetaldehyde, NADP), EC 1.2.1.-, 1.2.1.4, 1.2.1.5
   Acetaldehyde + H2O + NADP+ -> Acetate + 2 H+ + NADPH  (cytosol)
   Genes: aldB [b3588]

8. 2-dehydro-3-deoxy-6-phosphogalactonate aldolase, EC 4.1.2.21, 4.1.2.55
   2-Dehydro-3-deoxy-D-galactonate 6-phosphate <-> Glyceraldehyde 3-phosphate + Pyruvate  (cytosol)
   Genes: dgoA [b4477]

9. Tagatose-bisphosphate aldolase, EC 4.1.2.40
   D-Tagatose 1,6-biphosphate <-> Dihydroxyacetone phosphate + Glyceraldehyde 3-phosphate  (cytosol)
   Genes: (kbaZ [b3132] and kbaY [b3137]) or (gatZ [b2095] and gatY [b2096])

10. L-fuculose 1-phosphate aldolase, EC 4.1.2.17
   L-Fuculose 1-phosphate <-> Dihydroxyacetone phosphate + L-Lactaldehyde  (cytosol)
   Genes: ygbL [b2738] or fucA [b2800]

11. Glycerol-3-phosphate dehydrogenase (NADP), EC 1.1.1.94
   Glycerol 3-phosphate + NADP+ <-> Dihydroxyacetone phosphate + H+ + NADPH  (cytosol)
   Genes: gpsA [b3608]

12. Rhamnulose-1-phosphate aldolase, EC 4.1.2.19
   L-Rhamnulose 1-phosphate <-> Dihydroxyacetone phosphate + L-Lactaldehyde  (cytosol)
   Genes: rhaD [b3902]

13. Lactaldehyde dehydrogenase, EC 1.2.1.22
   H2O + L-Lactaldehyde + NAD+ -> 2 H+ + L-Lactate + NADH  (cytosol)
   Genes: aldA [b1415]

14. Lacaldehyde reductase (S-propane-1,2-diol forming), EC 1.1.1.77
   H+ + L-Lactaldehyde + NADH <-> (S)-Propane-1,2-diol + NAD+  (cytosol)
   Genes: fucO [b2799]

15. Methylisocitrate lyase, EC 4.1.3.30
   Methylisocitrate <-> Pyruvate + Succinate  (cytosol)
   Genes: prpB [b0331]

16. Propanoyl-CoA: succinate CoA-transferase, EC 2.8.3.1
   Propanoyl-CoA + Succinate -> Propionate (n-C3:0) + Succinyl-CoA  (cytosol)
   Genes: scpC [b2920]

17. Acetate-CoA ligase (ADP-forming), EC 6.2.1.13
   ATP + CoA + Propionate (n-C3:0) -> ADP + Phosphate + Propanoyl-CoA  (cytosol)
   Genes: acs [b4069]

18. 2-methylcitrate synthase, EC 2.3.3.5
   H2O + Oxaloacetate + Propanoyl-CoA -> 2-Methylcitrate + CoA + H+  (cytosol)
   Genes: prpC [b0333]

19. 2-methylcitrate dehydratase, EC 4.2.1.79
   2-Methylcitrate -> Cis-2-Methylaconitate + H2O  (cytosol)
   Genes: prpD [b0334]

20. 2-methylisocitrate dehydratase, EC 4.2.1.99
   Cis-2-Methylaconitate + H2O <-> Methylisocitrate  (cytosol)
   Genes: acnB [b0118]

21. Phosphate acetyltransferase, EC 2.3.1.222, 2.3.1.8
   Phosphate + Propanoyl-CoA -> CoA + Propanoyl phosphate  (cytosol)
   Genes: pta [b2297]

22. Propionate kinase, EC 2.7.2.15
   ADP + Propanoyl phosphate <-> ATP + Propionate (n-C3:0)  (cytosol)
   Genes: tdcD [b3115]

23. Methylmalonyl-CoA mutase
   Succinyl-CoA -> (S)-Methylmalonyl-CoA  (cytosol)
   Genes: scpA [b2917]

24. Methylmalonyl-CoA decarboxylase, EC 4.1.1.41, 4.1.1.9
   H+ + (S)-Methylmalonyl-CoA -> CO2 + Propanoyl-CoA  (cytosol)
   Genes: scpB [b2919]

25. 3-(3-hydroxy-phenyl)propionate hydroxylase, EC 1.14.13.127
   3-(3-hydroxy-phenyl)propionate + H+ + NADH + O2 -> 3-(2,3-Dihydroxyphenyl)propanoate + H2O + NAD+  (cytosol)
   Genes: mhpA [b0347]

26. 2,3-dihydroxypheylpropionate 1,2-dioxygenase, EC 1.13.11.16
   3-(2,3-Dihydroxyphenyl)propanoate + O2 -> H+ + 2-Hydroxy-6-oxonona-2,4-diene-1,9-dioate  (cytosol)
   Genes: mhpB [b0348]

27. 2-hydroxy-6-ketonona-2,4-dienedioic acid hydrolase, EC 3.7.1.14
   H2O + 2-Hydroxy-6-oxonona-2,4-diene-1,9-dioate -> H+ + 2-Oxopent-4-enoate + Succinate  (cytosol)
   Genes: mhpC [b0349]

28. Arabinose-5-phosphate isomerase, EC 5.3.1.13
   D-Ribulose 5-phosphate <-> D-Arabinose 5-phosphate  (cytosol)
   Genes: kdsD [b3197] or gutQ [b2708]

29. Alpha-amylase
   1,4-alpha-D-glucan -> Maltohexaose  (cytosol)
   Genes: amyA [b1927]

30. Amylomaltase (maltohexaose), EC 2.4.1.25
   Maltose + Maltohexaose -> D-Glucose + Maltoheptaose  (cytosol)
   Genes: malQ [b3416]

31. D-glucose O-acetyltransferase, EC 2.3.1.79
   Acetyl-CoA + D-Glucose <-> 6-Acetyl-D-glucose + CoA  (cytosol)
   Genes: maa [b0459]

32. Xylose isomerase, EC 5.3.1.5
   D-Glucose <-> D-Fructose  (cytosol)
   Genes: xylA [b3565]

33. Hexokinase (D-fructose:ATP), EC 2.7.1.1, 2.7.1.4
   ATP + D-Fructose -> ADP + D-Fructose 6-phosphate + H+  (cytosol)
   Genes: mak [b0394]

34. Allulose 6-phosphate epimerase, EC 5.1.3, 5.1.3.-
   Allulose 6-phosphate <-> D-Fructose 6-phosphate  (cytosol)
   Genes: alsE [b4085]

35. D-fructose 6-phosphate phosphatase
   D-Fructose 6-phosphate + H2O -> D-Fructose + Phosphate  (cytosol)
   Genes: ybiV [b0822]

36. Mannitol-1-phosphate 5-dehydrogenase, EC 1.1.1.17
   D-Mannitol 1-phosphate + NAD+ <-> D-Fructose 6-phosphate + H+ + NADH  (cytosol)
   Genes: mtlD [b3600]

37. Mannose-6-phosphate isomerase, EC 5.3.1.8
   D-Mannose 6-phosphate <-> D-Fructose 6-phosphate  (cytosol)
   Genes: manA [b1613]

38. Sorbitol-6-phosphate dehydrogenase, EC 1.1.1.140
   NAD+ + D-Sorbitol 6-phosphate <-> D-Fructose 6-phosphate + H+ + NADH  (cytosol)
   Genes: srlD [b2705]

39. Maltodextrin glucosidase (maltoheptaose), EC 3.2.1.20
   H2O + Maltoheptaose -> D-Glucose + Maltohexaose  (cytosol)
   Genes: malZ [b0403]

40. Maltodextrin glucosidase (maltohexaose), EC 3.2.1.20
   H2O + Maltohexaose -> D-Glucose + Maltopentaose  (cytosol)
   Genes: malZ [b0403]

41. Amylomaltase (maltopentaose), EC 2.4.1.25
   Maltose + Maltopentaose -> D-Glucose + Maltohexaose  (cytosol)
   Genes: malQ [b3416]

42. Maltodextrin phosphorylase (maltohexaose), EC 2.4.1.1
   Maltohexaose + Phosphate <-> D-Glucose 1-phosphate + Maltopentaose  (cytosol)
   Genes: malP [b3417]

43. Maltodextrin phosphorylase (maltopentaose), EC 2.4.1.1
   Maltopentaose + Phosphate <-> D-Glucose 1-phosphate + Maltotetraose  (cytosol)
   Genes: malP [b3417]

44. Maltodextrin phosphorylase (maltoheptaose), EC 2.4.1.1
   Maltoheptaose + Phosphate <-> D-Glucose 1-phosphate + Maltohexaose  (cytosol)
   Genes: malP [b3417]

45. Phosphoglucomutase, EC 5.4.2.2, 5.4.2.5, 5.4.2.8
   D-Glucose 1-phosphate <-> D-Glucose 6-phosphate  (cytosol)
   Genes: yqaB [b2690] or pgm [b0688]

46. Fructoselysine phosphate deglycase
   Fructoselysine Phosphate + H2O <-> D-Glucose 6-phosphate + L-Lysine  (cytosol)
   Genes: frlB [b3371]

47. Alpha,alpha-trehalose-phosphate synthase (UDP-forming), EC 2.4.1.15
   D-Glucose 6-phosphate + UDPglucose -> H+ + Alpha,alpha'-Trehalose 6-phosphate + UDP  (cytosol)
   Genes: otsA [b1896]

48. Trehalose-6-phosphate hydrolase, EC 3.2.1.122, 3.2.1.93
   H2O + Alpha,alpha'-Trehalose 6-phosphate -> D-Glucose 6-phosphate + D-Glucose  (cytosol)
   Genes: treC [b4239]

49. Trehalose-phosphatase, EC 3.1.3.12
   H2O + Alpha,alpha'-Trehalose 6-phosphate -> Phosphate + Trehalose  (cytosol)
   Genes: otsB [b1897]

50. Alpha,alpha-trehalase, EC 3.2.1.28
   H2O + Trehalose -> 2 D-Glucose  (cytosol)
   Genes: treF [b3519]

51. UDPglucose--hexose-1-phosphate uridylyltransferase, EC 2.7.7.12
   Alpha-D-Galactose 1-phosphate + UDPglucose <-> D-Glucose 1-phosphate + UDPgalactose  (cytosol)
   Genes: galT [b0758]

52. UDPglucose 4-epimerase, EC 5.1.3.2
   UDPglucose <-> UDPgalactose  (cytosol)
   Genes: galE [b0759]

53. Amylomaltase (maltotetraose), EC 2.4.1.25
   Maltose + Maltotetraose -> D-Glucose + Maltopentaose  (cytosol)
   Genes: malQ [b3416]

54. Maltodextrin glucosidase (maltopentaose), EC 3.2.1.20, 3.2.1.74
   H2O + Maltopentaose -> D-Glucose + Maltotetraose  (cytosol)
   Genes: malZ [b0403]

55. Maltodextrin glucosidase (maltotetraose)
   H2O + Maltotetraose -> D-Glucose + Maltotriose  (cytosol)
   Genes: malZ [b0403]

56. Amylomaltase (maltotriose), EC 2.4.1.25
   Maltose + Maltotriose -> D-Glucose + Maltotetraose  (cytosol)
   Genes: malQ [b3416]

57. Maltodextrin glucosidase (maltotriose), EC 3.2.1.20
   H2O + Maltotriose -> D-Glucose + Maltose  (cytosol)
   Genes: malZ [b0403]

58. Maltose O-acetyltransferase, EC 2.3.1.79
   Acetyl-CoA + Maltose <-> Acetyl-maltose + CoA  (cytosol)
   Genes: maa [b0459]

59. Alpha-amylase (periplasm)
   1,4-alpha-D-glucan -> Maltohexaose  (periplasm)
   Genes: malS [b3571]

60. Arbutin 6-phosphate glucohydrolase, EC 3.2.1.86
   Arbutin 6-phosphate + H2O -> D-Glucose 6-phosphate + Hydroquinone  (cytosol)
   Genes: bglA [b2901]

61. N-acetylmuramate 6-phosphate hydrolase, EC 4.2.1.126
   N-acetylmuramate 6-phosphate + H2O -> N-Acetyl-D-glucosamine 6-phosphate + D-Lactate  (cytosol)
   Genes: murQ [b2428]

62. N-acetylglucosamine-6-phosphate deacetylase, EC 3.5.1.25
   N-Acetyl-D-glucosamine 6-phosphate + H2O -> Acetate + D-Glucosamine 6-phosphate  (cytosol)
   Genes: nagA [b0677]

63. Glucosamine-6-phosphate deaminase, EC 3.5.99.6
   D-Glucosamine 6-phosphate + H2O -> D-Fructose 6-phosphate + Ammonium  (cytosol)
   Genes: nagB [b0678]

64. N-acetylmannosamine 6-phosphate epimerase, EC 5.1.3.9
   N-Acetyl-D-mannosamine 6-phosphate <-> N-Acetyl-D-glucosamine 6-phosphate  (cytosol)
   Genes: nanE [b3223]

65. N-Acetylneuraminate lyase, EC 4.1.3.3
   N-Acetylneuraminate -> N-Acetyl-D-mannosamine + Pyruvate  (cytosol)
   Genes: nanA [b3225]

66. N-acetyl-D-mannosamine kinase, EC 2.7.1.60
   N-Acetyl-D-mannosamine + ATP -> N-Acetyl-D-mannosamine 6-phosphate + ADP + H+  (cytosol)
   Genes: nanK [b3222]

67. Adenosine hydrolase, EC 3.2.2.1, 3.2.2.7, 3.2.2.8
   Adenosine + H2O -> Adenine + D-Ribose  (cytosol)
   Genes: rihC [b0030]

68. Ribokinase, EC 2.7.1.15
   ATP + D-Ribose -> ADP + H+ + Alpha-D-Ribose 5-phosphate  (cytosol)
   Genes: rbsK [b3752]

69. Phosphopentomutase, EC 5.4.2, 5.4.2.2, 5.4.2.7
   Alpha-D-Ribose 1-phosphate <-> Alpha-D-Ribose 5-phosphate  (cytosol)
   Genes: yhfW [b3380] or deoB [b4383]

70. Ribose 5-phosphate phosphatase
   H2O + Alpha-D-Ribose 5-phosphate -> Phosphate + D-Ribose  (cytosol)
   Genes: ybiV [b0822]

71. Alcohol dehydrogenase (glycerol), EC 1.1.1.21, 1.1.1.72
   D-Glyceraldehyde + H+ + NADH <-> Glycerol + NAD+  (cytosol)
   Genes: frmA [b0356]

72. Glycerol dehydrogenase, EC 1.1.1.6
   Glycerol + NAD+ -> Dihydroxyacetone + H+ + NADH  (cytosol)
   Genes: gldA [b3945]

73. Dihydroxyacetone phosphotransferase, EC 2.7.1.121
   Dihydroxyacetone + Phosphoenolpyruvate -> Dihydroxyacetone phosphate + Pyruvate  (cytosol)
   Genes: dhaK [b1200] and dhaL [b1199] and dhaM [b1198] and ptsH [b2415] and ptsI [b2416]

74. Glycerol kinase, EC 2.7.1.30
   ATP + Glycerol -> ADP + Glycerol 3-phosphate + H+  (cytosol)
   Genes: glpK [b3926]

75. Glycerol-3-phosphatase, EC 3.1.3.2, 3.1.3.21
   Glycerol 3-phosphate + H2O -> Glycerol + Phosphate  (cytosol)
   Genes: ybiV [b0822]

76. Aldehyde dehydrogenase (phenylacetaldehyde, NAD), EC 1.2.1.39, 1.2.1.5
   H2O + NAD+ + Phenylacetaldehyde <-> 2 H+ + NADH + Phenylacetic acid  (cytosol)
   Genes: feaB [b1385]

77. Phenylacetate-CoA ligase, EC 6.2.1.30
   ATP + CoA + Phenylacetic acid -> AMP + Phenylacetyl-CoA + Diphosphate  (cytosol)
   Genes: paaK [b1398]

78. Ring 1,2-phenylacetyl-CoA epoxidase (NADPH)
   H+ + NADPH + O2 + Phenylacetyl-CoA -> H2O + NADP+ + Ring 1,2-epoxyphenylacetyl-CoA  (cytosol)
   Genes: paaA [b1388] and paaB [b1389] and paaC [b1390] and paaD [b1391] and paaE [b1392]

79. Ring 1,2-epoxyphenylacetyl-CoA isomerase (oxepin-CoA forming)
   Ring 1,2-epoxyphenylacetyl-CoA <-> 2-oxepin-2(3H)-ylideneacetyl-CoA  (cytosol)
   Genes: paaG [b1394]

80. Oxepin-CoA hydrolase/ 3-oxo-5,6-dehydrosuberyl-CoA semialdehyde dehydrogenase (NADP+)
   2-oxepin-2(3H)-ylideneacetyl-CoA + 2 H2O + NADP+ -> 3-oxo-5,6-dehydrosuberyl-CoA + 2 H+ + NADPH  (cytosol)
   Genes: paaZ [b1387]

81. 3-oxo-5,6-dehydrosuberyl-CoA thiolase, EC 2.3.1.223
   3-oxo-5,6-dehydrosuberyl-CoA + CoA -> 2,3-dehydroadipyl-CoA + Acetyl-CoA  (cytosol)
   Genes: paaG [b1394] and paaJ [b1397]

82. 2,3-dehydroadipyl-CoA hydratase, EC 4.2.1.17
   2,3-dehydroadipyl-CoA + H2O <-> (3S)-3-Hydroxyadipyl-CoA  (cytosol)
   Genes: paaF [b1393]

83. 3-hydroxyadipyl-CoA dehydrogenase (NAD+), EC 1.1.1.157, 1.1.1.35
   (3S)-3-Hydroxyadipyl-CoA + NAD+ <-> H+ + NADH + 3-Oxoadipyl-CoA  (cytosol)
   Genes: paaH [b1395]

84. 3-oxoadipyl-CoA thiolase, EC 2.3.1.16, 2.3.1.174
   CoA + 3-Oxoadipyl-CoA -> Acetyl-CoA + Succinyl-CoA  (cytosol)
   Genes: paaJ [b1397]

85. Acetyl-CoA:acetoacetyl-CoA transferase, EC 2.8.3.8, 2.8.3.9
   Acetoacetate + Acetyl-CoA -> Acetoacetyl-CoA + Acetate  (cytosol)
   Genes: atoD [b2221] and atoA [b2222]

86. Acetyl-CoA:butyrate-CoA transferase, EC 2.8.3.8
   Acetyl-CoA + Butyrate (n-C4:0) -> Acetate + Butanoyl-CoA  (cytosol)
   Genes: atoD [b2221] and atoA [b2222]

87. Acetyl-CoA:hexanoate-CoA transferase, EC 2.8.3.8
   Acetyl-CoA + Hexanoate (n-C6:0) -> Acetate + Hexanoyl-CoA (n-C6:0CoA)  (cytosol)
   Genes: atoD [b2221] and atoA [b2222]

88. Aldehyde dehydrogenase (propanal, NADP)
   H2O + NADP+ + Propanal -> 2 H+ + NADPH + Propionate (n-C3:0)  (cytosol)
   Genes: aldB [b3588]

89. Aldehyde dehydrogenase (butanal, NAD)
   Butanal + H2O + NAD+ -> Butyrate (n-C4:0) + 2 H+ + NADH  (cytosol)

90. Allose kinase, EC 2.7.1.55
   D-Allose + ATP -> ADP + D-Allose 6-phosphate + H+  (cytosol)
   Genes: alsK [b4084]

91. Allose 6-phosphate isomerase, EC 5.3.1.6
   D-Allose 6-phosphate <-> Allulose 6-phosphate  (cytosol)
   Genes: rpiB [b4090]

92. Allantoate amidohydrolase, EC 3.5.3.9
   Allantoate + 2 H+ + 2 H2O -> CO2 + 2 Ammonium + (-)-Ureidoglycolate  (cytosol)
   Genes: allC [b0516]

93. Ureidoglycolate dehydrogenase, EC 1.1.1.154, 1.1.1.350
   NAD+ + (-)-Ureidoglycolate -> H+ + NADH + Oxalureate  (cytosol)
   Genes: allD [b0517]

94. Altronate hydrolase, EC 4.2.1.7
   D-Altronate -> 2-Dehydro-3-deoxy-D-gluconate + H2O  (cytosol)
   Genes: uxaA [b3091]

95. 2-dehydro-3-deoxygluconokinase, EC 2.7.1.178, 2.7.1.45
   2-Dehydro-3-deoxy-D-gluconate + ATP -> 2-Dehydro-3-deoxy-D-gluconate 6-phosphate + ADP + H+  (cytosol)
   Genes: kdgK [b3526]

96. L-arabinose isomerase, EC 5.3.1.4, 5.3.1.5
   L-Arabinose <-> L-Ribulose  (cytosol)
   Genes: araA [b0062]

97. L-ribulokinase (L-ribulose), EC 2.7.1.16
   ATP + L-Ribulose -> ADP + H+ + L-Ribulose 5-phosphate  (cytosol)
   Genes: araB [b0063]

98. L-ribulose-phosphate 4-epimerase, EC 5.1.3.4
   L-Ribulose 5-phosphate <-> D-Xylulose 5-phosphate  (cytosol)
   Genes: ulaF [b4198] or sgbE [b3583] or araD [b0061]

99. L-ascorbate 6-phosphate lactonase, EC 3.1.1, 3.1.1.-
   L-ascorbate-6-phosphate + H2O -> 3-keto-L-gulonate-6-phosphate + H+  (cytosol)
   Genes: ulaG [b4192]

100. 3-keto-L-gulonate 6-phosphate decarboxylase, EC 4.1.1.85
   3-keto-L-gulonate-6-phosphate + H+ -> CO2 + L-Xylulose 5-phosphate  (cytosol)
   Genes: ulaD [b4196] or sgbH [b3581]

101. L-xylulose 5-phosphate 3-epimerase, EC 5.-.-.-, 5.1.3.22
   L-Xylulose 5-phosphate -> L-Ribulose 5-phosphate  (cytosol)
   Genes: ulaE [b4197]

102. Cinnamate dioxygenase, EC 1.14.12.19
   Trans-Cinnamate + H+ + NADH + O2 -> Cis-3-(3-carboxyethenyl)-3,5-cyclohexadiene-1,2-diol + NAD+  (cytosol)
   Genes: hcaE [b2538] and hcaF [b2539] and hcaC [b2540] and hcaD [b2542]

103. 2,3-dihydroxycinnamate dehydrogenase, EC 1.3.1.87
   Cis-3-(3-carboxyethenyl)-3,5-cyclohexadiene-1,2-diol + NAD+ -> 2,3-dihydroxicinnamic acid + H+ + NADH  (cytosol)
   Genes: hcaB [b2541]

104. Cytidine hydrolase, EC 3.2.2.3, 3.2.2.8
   Cytidine + H2O -> Cytosine + D-Ribose  (cytosol)
   Genes: rihB [b2162] or rihA [b0651] or rihC [b0030]

105. 2,3-diaminopropionate amonnia lyase, EC 4.3.1.15
   2,3-diaminopropionate + H2O -> 2 Ammonium + Pyruvate  (cytosol)
   Genes: ygeX [b2871]

106. Diacetylchitobiose-6-phosphate hydrolase
   Diacetylchitobiose-6-phosphate + H2O -> N-Acetyl-D-glucosamine + N-Acetyl-D-glucosamine 6-phosphate  (cytosol)
   Genes: chbF [b1734]

107. Dihydropteridine reductase, EC 1.5.1.34
   6,7-Dihydropteridine + 3 H+ + NADPH -> NADP+ + 5,6,7,8-tetrahydropteridine  (cytosol)
   Genes: nfsB [b0578] Closed in the default model.

108. Dihydropteridine reductase (NADH), EC 1.5.1.34
   6,7-Dihydropteridine + 3 H+ + NADH -> NAD+ + 5,6,7,8-tetrahydropteridine  (cytosol)
   Genes: nfsB [b0578] Closed in the default model.

109. 2,5-diketo-D-gluconate reductase
   2,5-diketo-D-gluconate + H+ + NADPH -> 2-Dehydro-L-gulonate + NADP+  (cytosol)
   Genes: dkgB [b0207] or dkgA [b3012]

110. 2-Dehydro-L-gulonate reductase to gluconate (NADH)
   2-Dehydro-L-gulonate + H+ + NADH -> D-Gluconate + NAD+  (cytosol)
   Genes: ghrB [b3553]

111. 5-dehydro-D-gluconate reductase, EC 1.1.1, 1.1.1.69
   5-Dehydro-D-gluconate + H+ + NADPH <-> D-Gluconate + NADP+  (cytosol)
   Genes: idnO [b4266]

112. Gluconokinase, EC 2.7.1.12
   ATP + D-Gluconate -> 6-Phospho-D-gluconate + ADP + H+  (cytosol)
   Genes: idnK [b4268] or gntK [b3437]

113. 2-Dehydro-L-gulonate reductase to gluconate (NADPH)
   2-Dehydro-L-gulonate + H+ + NADPH -> D-Gluconate + NADP+  (cytosol)
   Genes: ghrB [b3553]

114. 2-dehydro-L-gulonate reductase (NADH)
   2-Dehydro-L-gulonate + H+ + NADH -> L-Idonate + NAD+  (cytosol)
   Genes: ghrB [b3553]

115. L-idonate 5-dehydrogenase, EC 1.1.1.264, 1.1.1.366
   5-Dehydro-D-gluconate + H+ + NADH <-> L-Idonate + NAD+  (cytosol)
   Genes: idnD [b4267]

116. 2-dehydro-L-gulonate reductase (NADPH)
   2-Dehydro-L-gulonate + H+ + NADPH -> L-Idonate + NADP+  (cytosol)
   Genes: ghrB [b3553]

117. 2,5-diketo-D-gluconate reductase (NADH)
   2,5-diketo-D-gluconate + H+ + NADH -> 5-Dehydro-D-gluconate + NAD+  (cytosol)
   Genes: ghrB [b3553]

118. L-indonate 5-dehydrogenase (NADP), EC 1.1.1.264
   5-Dehydro-D-gluconate + H+ + NADPH -> L-Idonate + NADP+  (cytosol)
   Genes: idnD [b4267]

119. 2,5-diketo-D-gluconate reductase (NADPH), EC 1.1.1, 1.1.1.215
   2,5-diketo-D-gluconate + H+ + NADPH -> 5-Dehydro-D-gluconate + NADP+  (cytosol)
   Genes: ghrB [b3553]

120. 2,3 dioxo-L-gulonate reductase, EC 1.1.1.130
   2,3-Dioxo-L-gulonate + H+ + NADH -> 3-Dehydro-L-gulonate + NAD+  (cytosol)
   Genes: yiaK [b3575]

121. 3-keto-L-gulonate kinase, EC 2.7.1.53
   3-Dehydro-L-gulonate + ATP -> 3-keto-L-gulonate-6-phosphate + ADP + H+  (cytosol)
   Genes: lyxK [b3580]

122. D(-)-tartrate dehydratase, EC 4.2.1.81
   D-tartrate -> H2O + Oxaloacetate  (cytosol)
   Genes: fumB [b4122]

123. L-fucose isomerase, EC 5.3.1.3
   L-Fucose <-> L-fuculose  (cytosol)
   Genes: fucI [b2802]

124. L-fuculokinase, EC 2.7.1.51
   ATP + L-fuculose -> ADP + L-Fuculose 1-phosphate + H+  (cytosol)
   Genes: fucK [b2803]

125. Beta-fructofuranosidase, EC 3.2.1.26
   H2O + Sucrose 6-phosphate -> D-Fructose + D-Glucose 6-phosphate  (cytosol)

126. Fructose-1-phosphate kinase, EC 2.7.1.56
   ATP + D-Fructose 1-phosphate -> ADP + D-Fructose 1,6-bisphosphate + H+  (cytosol)
   Genes: fruK [b2168]

127. Fructoselysine 3-epimerase
   Psicoselysine <-> Fructoselysine  (cytosol)
   Genes: frlC [b4474]

128. Fructoselysine Kinase
   ATP + Fructoselysine -> ADP + Fructoselysine Phosphate + H+  (cytosol)
   Genes: frlD [b3374]

129. Glycerol-2-phosphate phosphatase, EC 3.1.3.19
   Glycerol 2-phosphate + H2O -> Glycerol + Phosphate  (cytosol)
   Genes: suhB [b2533]

130. Glycerol 2-phosphate phosphatase (periplasmic), EC 3.1.3.19
   Glycerol 2-phosphate + H2O -> Glycerol + Phosphate  (periplasm)
   Genes: aphA [b4055]

131. Galactarate dehydratase, EC 4.2.1.42
   D-Galactarate -> 5-Dehydro-4-deoxy-D-glucarate + H2O  (cytosol)
   Genes: garD [b3128]

132. 5-dehydro-4-deoxyglucarate aldolase, EC 4.1.2.20
   5-Dehydro-4-deoxy-D-glucarate -> 2-Hydroxy-3-oxopropanoate + Pyruvate  (cytosol)
   Genes: garL [b3126]

133. Hydroxypyruvate isomerase, EC 5.3.1.22
   Hydroxypyruvate <-> 2-Hydroxy-3-oxopropanoate  (cytosol)
   Genes: hyi [b0508]

134. Tartronate semialdehyde reductase, EC 1.1.1, 1.1.1.60
   2-Hydroxy-3-oxopropanoate + H+ + NADH <-> (R)-Glycerate + NAD+  (cytosol)
   Genes: glxR [b0509] or garR [b3125]

135. L-galactonate oxidoreductase, EC 1.1.1.
   L-Galactonate + NAD+ -> H+ + NADH + D-Tagaturonate  (cytosol)
   Genes: lgoD [b4358]

136. Glucuronate isomerase (D-galacturonate), EC 5.3.1.12
   D-Galacturonate <-> D-Tagaturonate  (cytosol)
   Genes: uxaC [b3092]

137. Tagaturonate reductase, EC 1.1.1.58
   D-Altronate + NAD+ <-> H+ + NADH + D-Tagaturonate  (cytosol)
   Genes: uxaB [b1521]

138. Galactonate dehydratase, EC 4.2.1.140, 4.2.1.6
   D-Galactonate -> 2-Dehydro-3-deoxy-D-galactonate + H2O  (cytosol)
   Genes: dgoD [b4478]

139. 2-dehydro-3-deoxygalactonokinase, EC 2.7.1.178, 2.7.1.58
   2-Dehydro-3-deoxy-D-galactonate + ATP -> 2-Dehydro-3-deoxy-D-galactonate 6-phosphate + ADP + H+  (cytosol)
   Genes: dgoK [b3693]

140. Aldose-1-epimerase, EC 5.1.3.3
   Beta D-Galactose -> D-Galactose  (periplasm)
   Genes: galM [b0756]

141. A-galactosidase (melibiose), EC 3.2.1.22
   H2O + Melibiose -> D-Galactose + D-Glucose  (cytosol)
   Genes: melA [b4119]

142. Galactokinase, EC 2.7.1.6
   ATP + D-Galactose <-> ADP + Alpha-D-Galactose 1-phosphate + H+  (cytosol)
   Genes: wcaK [b2045] or galK [b0757]

143. Glucarate dehydratase, EC 4.2.1.40
   D-Glucarate -> 5-Dehydro-4-deoxy-D-glucarate + H2O  (cytosol)
   Genes: gudX [b2788] or gudD [b2787]

144. Galactitol-1-phosphate dehydrogenase, EC 1.1.1.251, 1.1.1.
   Galactitol 1-phosphate + NAD+ <-> H+ + NADH + D-Tagatose 6-phosphate  (cytosol)
   Genes: gatD [b2091]

145. Phosphofructokinase, EC 2.7.1.11, 2.7.1.144, 2.7.1.56
   ATP + D-Tagatose 6-phosphate -> ADP + H+ + D-Tagatose 1,6-biphosphate  (cytosol)
   Genes: pfkA [b3916]

146. Glucuronate isomerase (D-glucuronate), EC 5.3.1.12
   D-Glucuronate <-> D-Fructuronate  (cytosol)
   Genes: uxaC [b3092]

147. Mannonate oxidoreductase, EC 1.1.1.57
   D-Mannonate + NAD+ <-> D-Fructuronate + H+ + NADH  (cytosol)
   Genes: uxuB [b4323]

148. Hydroxypyruvate reductase (NADH), EC 1.1.1.26, 1.1.1.29, 1.1.1.81
   H+ + Hydroxypyruvate + NADH -> (R)-Glycerate + NAD+  (cytosol)
   Genes: ghrA [b1033] or ghrB [b3553]

149. Hydroxypyruvate reductase (NADPH), EC 1.1.1, 1.1.1.79, 1.1.1.81
   H+ + Hydroxypyruvate + NADPH -> (R)-Glycerate + NADP+  (cytosol)
   Genes: ghrA [b1033] or ghrB [b3553]

150. B-galactosidase, EC 3.2.1.108, 3.2.1.23
   H2O + Lactose -> D-Galactose + D-Glucose  (cytosol)
   Genes: lacZ [b0344]

151. B-galactosidase, EC 3.2.1.108, 3.2.1.23
   H2O + Lactose -> D-Galactose + D-Glucose  (periplasm)
   Genes: bglX [b2132]

152. Lyxose isomerase, EC 5.3.1.-
   L-Lyxose -> L-Xylulose  (cytosol)
   Genes: rhaA [b3903]

153. L-xylulokinase, EC 2.7.1.53
   ATP + L-Xylulose -> ADP + H+ + L-Xylulose 5-phosphate  (cytosol)
   Genes: araB [b0063] or lyxK [b3580]

154. Malate decarboxylating oxidoreductase (decarboxylating), EC 1.1.1.83
   D-Malate + NAD+ -> CO2 + NADH + Pyruvate  (cytosol)
   Genes: dmlA [b1800]

155. 2-O-alpha-mannosyl-6-phosphate-D-glycerate hydrolase, EC 3.2.1.170
   H2O + 2(alpha-D-Mannosyl-6-phosphate)-D-glycerate -> (R)-Glycerate + D-Mannose 6-phosphate  (cytosol)
   Genes: mngB [b0732]

156. Mannose 6-phosphate phosphatase
   H2O + D-Mannose 6-phosphate -> D-Mannose + Phosphate  (cytosol)
   Genes: ybiV [b0822]

157. Hexokinase (D-mannose:ATP), EC 2.7.1.1, 2.7.1.7
   ATP + D-Mannose -> ADP + H+ + D-Mannose 6-phosphate  (cytosol)

158. Phosphomannomutase, EC 5.4.2.8
   D-Mannose 1-phosphate <-> D-Mannose 6-phosphate  (cytosol)
   Genes: cpsG [b2048]

159. D-mannonate hydrolyase, EC 4.2.1.8
   D-Mannonate -> 2-Dehydro-3-deoxy-D-gluconate + H2O  (cytosol)
   Genes: uxuA [b4322]

160. 2-Oxobutanoate formate lyase, EC 2.3.1, 2.3.1.54
   2-Oxobutanoate + CoA -> Formate + Propanoyl-CoA  (cytosol)
   Genes: ((pflA [b0902] and pflB [b0903]) and grcA [b2579]) or (pflA [b0902] and pflB [b0903]) or (pflA [b0902] and tdcE [b3114])

161. Formyl-CoA Transferase, EC 2.8.3.16
   Formyl-CoA + Oxalate <-> Formate + Oxalyl-CoA  (cytosol)
   Genes: frc [b2374]

162. Oxalyl-CoA decarboxylase, EC 4.1.1.8
   H+ + Oxalyl-CoA -> CO2 + Formyl-CoA  (cytosol)
   Genes: oxc [b2373]

163. Phosphoglycolate phosphatase, EC 3.1.3.18
   2-Phosphoglycolate + H2O -> Glycolate + Phosphate  (cytosol)
   Genes: gph [b3385]

164. Glycolate oxidase
   Glycolate + Ubiquinone-8 -> Glyoxylate + Ubiquinol-8  (cytosol)
   Genes: glcD [b2979] and glcF [b4467] and glcE [b4468]

165. Glycolate oxidase
   Glycolate + Menaquinone 8 -> Glyoxylate + Menaquinol 8  (cytosol)
   Genes: glcD [b2979] and glcF [b4467] and glcE [b4468]

166. Glycolate oxidase
   2-Demethylmenaquinone 8 + Glycolate -> 2-Demethylmenaquinol 8 + Glyoxylate  (cytosol)
   Genes: glcD [b2979] and glcF [b4467] and glcE [b4468]

167. Phytase (periplasm)
   6 H2O + Myo-Inositol hexakisphosphate -> Myo-Inositol + 6 Phosphate  (periplasm)
   Genes: appA [b0980]

168. Phosphopentomutase 2 (deoxyribose), EC 5.4.2.7
   2-Deoxy-D-ribose 1-phosphate <-> 2-Deoxy-D-ribose 5-phosphate  (cytosol)
   Genes: deoB [b4383]

169. Deoxyribose-phosphate aldolase, EC 4.1.2.4
   2-Deoxy-D-ribose 5-phosphate -> Acetaldehyde + Glyceraldehyde 3-phosphate  (cytosol)
   Genes: deoC [b4381]

170. Phenylpropanoate Dioxygenase, EC 1.14.12.19
   H+ + NADH + O2 + Phenylpropanoate -> Cis-3-(3-carboxyethyl)-3,5-cyclohexadiene-1,2-diol + NAD+  (cytosol)
   Genes: hcaE [b2538] and hcaF [b2539] and hcaC [b2540] and hcaD [b2542]

171. 2,3-dihydroxyphenylpropionate dehydrogenase, EC 1.3.1.87
   Cis-3-(3-carboxyethyl)-3,5-cyclohexadiene-1,2-diol + NAD+ -> 3-(2,3-Dihydroxyphenyl)propanoate + H+ + NADH  (cytosol)
   Genes: hcaB [b2541]

172. Ribose 1-phosphokinase
   ATP + Alpha-D-Ribose 1-phosphate -> ADP + H+ + D-Ribose 1,5-bisphosphate  (cytosol)

173. Ribose-1,5-bisphosphokinase, EC 2.7.4.23
   ATP + D-Ribose 1,5-bisphosphate -> ADP + 5-Phospho-alpha-D-ribose 1-diphosphate  (cytosol)
   Genes: phnN [b4094]

174. Ribose 5-phosphate phosphatase
   H2O + Alpha-D-Ribose 5-phosphate -> Phosphate + D-Ribose  (periplasm)
   Genes: aphA [b4055]

175. L-rhamnose isomerase, EC 5.3.1.14
   L-Rhamnose <-> L-Rhamnulose  (cytosol)
   Genes: rhaA [b3903]

176. Rhamnulokinase, EC 2.7.1.5
   ATP + L-Rhamnulose -> ADP + H+ + L-Rhamnulose 1-phosphate  (cytosol)
   Genes: rhaB [b3904]

177. L(+)-tartrate dehydratase, EC 4.2.1.32
   L-tartrate -> H2O + Oxaloacetate  (cytosol)
   Genes: ttdA [b3061] and ttdB [b3062]

178. Taurine dioxygenase, EC 1.14.11.17
   2-Oxoglutarate + O2 + Taurine -> Aminoacetaldehyde + CO2 + H+ + Sulfite + Succinate  (cytosol)
   Genes: tauD [b0368]

179. Alpha,alpha-trehalase (periplasm), EC 3.2.1.28
   H2O + Trehalose -> 2 D-Glucose  (periplasm)
   Genes: treA [b1197]

180. UDP-N-acetyl-D-galactosamine pyrophosphohydrolase (periplasm), EC 3.6.1.45
   H2O + UDP-N-acetyl-D-galactosamine -> N-Acetyl-D-galactosamine 1-phosphate + 2 H+ + UMP  (periplasm)
   Genes: ushA [b0480]

181. N-acetyl-D-galactosamine 1-phosphatase (periplasm), EC 3.1.3.10
   N-Acetyl-D-galactosamine 1-phosphate + H2O -> N-Acetyl-D-galactosamine + Phosphate  (periplasm)

182. UDP-N-acetyl-D-glucosamine pyrophosphohydrolase (periplasm), EC 3.6.1.45
   H2O + UDP-N-acetyl-D-glucosamine -> N-Acetyl-D-glucosamine 1-phosphate + 2 H+ + UMP  (periplasm)
   Genes: ushA [b0480]

183. N-acetyl-D-glucosamine 1-phosphatase (periplasm), EC 3.1.3.10
   N-Acetyl-D-glucosamine 1-phosphate + H2O -> N-Acetyl-D-glucosamine + Phosphate  (periplasm)

184. UDPgalactose pyrophosphohydrolase, EC 3.6.1.45
   H2O + UDPgalactose -> Alpha-D-Galactose 1-phosphate + 2 H+ + UMP  (periplasm)
   Genes: ushA [b0480]

185. D-galactose 1-phosphatase, EC 3.1.3.94
   Alpha-D-Galactose 1-phosphate + H2O -> D-Galactose + Phosphate  (periplasm)
   Genes: agp [b1002]

186. UDPglucose pyrophosphohydrolase, EC 3.6.1.45, 3.6.1.8, 3.6.1.9
   H2O + UDPglucose -> D-Glucose 1-phosphate + 2 H+ + UMP  (periplasm)
   Genes: ushA [b0480]

187. UDP-D-glucuronate pyrophosphohydrolase (periplasm)
   H2O + UDP-D-glucuronate -> D-Glucuronate 1-phosphate + 2 H+ + UMP  (periplasm)
   Genes: ushA [b0480]

188. Glucuronate 1-phosphate phosphatase (periplasm)
   D-Glucuronate 1-phosphate + H2O -> D-Glucuronate + Phosphate  (periplasm)

189. Uridine hydrolase, EC 3.2.2.3
   H2O + Uridine -> D-Ribose + Uracil  (cytosol)
   Genes: rihB [b2162] or rihA [b0651] or rihC [b0030]

190. Xylose isomerase, EC 5.3.1.5
   D-Xylose <-> D-Xylulose  (cytosol)
   Genes: xylA [b3565]

191. Xylulokinase, EC 2.7.1.17
   ATP + D-Xylulose -> ADP + H+ + D-Xylulose 5-phosphate  (cytosol)
   Genes: araB [b0063] or xylB [b3564]

192. Gamma-glutamyl-gamma aminobutyric acid dehydrogenase, EC 1.2.1.-
   Gamma-glutamyl-gamma-butyraldehyde + H2O + NADP+ <-> Gamma-glutamyl-gamma aminobutyric acid + 2 H+ + NADPH  (cytosol)
   Genes: puuC [b1300]

193. Gamma-glutamyl-gamma-aminobutyric acid hydrolase, EC 3.5.1.94
   Gamma-glutamyl-gamma aminobutyric acid + H2O -> 4-Aminobutanoate + L-Glutamate  (cytosol)
   Genes: puuD [b1298]

194. Gamma glutamyl putrescine synthase, EC 6.3.1.11
   ATP + L-Glutamate + Putrescine -> ADP + Gamma-glutamyl-putrescine + H+ + Phosphate  (cytosol)
   Genes: puuA [b1297]

195. Gamma glutamyl putrescine oxidase
   Gamma-glutamyl-putrescine + H2O + O2 -> Gamma-glutamyl-gamma-butyraldehyde + Hydrogen peroxide + Ammonium  (cytosol)
   Genes: puuB [b1301]

Genes: ghrB, mhpA, lyxK, paaJ, idnO, kdsD, gutQ, amyA, malS, bglA, atoD, atoA, acs, murQ, nanA, rihC, nagA, frmA, feaB, puuC, aldB, alsK, rpiB, allC, alsE, uxaA, malQ, nanE, nanK, araA, ulaG, hcaE, hcaF, hcaC, hcaD, rihB, rihA, ygeX, chbF, dgoK, kdgK, dgoA, paaF, dhaK, dhaL, dhaM, ptsH, ptsI, hcaB, mhpB, nfsB, dkgB, dkgA, yiaK, deoC, fumB, ybiV, fucI, fucK, ygbL, fucA, frc, fruK, frlB, frlC, frlD, suhB, aphA, gpsA, nagB, agp, garD, lgoD, dgoD, wcaK, galK, galM, melA, puuD, puuB, puuA, maa, garL, gudX, gudD, gatD, gldA, glcD, glcF, glcE, glpK, idnK, gntK, uxaC, paaH, mak, mhpC, mhpE, hyi, ghrA, idnD, ulaD, sgbH, lacZ, bglX, aldA, fucO, rhaA, mtlD, dmlA, manA, uxuB, mngB, prpD, prpB, prpC, acnB, malZ, malP, scpB, scpA, uxuA, pflA, pflB, grcA, tdcE, mhpD, oxc, paaZ, paaG, paaA, paaB, paaC, paaD, paaE, paaK, pfkA, gph, yqaB, pgm, appA, cpsG, tdcD, scpC, yhfW, deoB, pta, phnN, rbsK, araB, ulaF, sgbE, araD, rhaB, rhaD, srlD, uxaB, ttdA, ttdB, tauD, kbaZ, kbaY, gatZ, gatY, treC, otsB, otsA, treF, treA, glxR, garR, ushA, galE, galT, allD, ulaE, xylA, xylB

Subsystem: Alternate Carbon Metabolism